Model Exported from COBRA Toolbox (emilpaulitz/PCM): MetaCyc:L-isoleucine degradation I
Organism: an organism or community that the file does not name
4 reactions and 12 genes.

reaction | equation | compartment | EC | gene rule | PMID
R02199: L-Isoleucine:2-oxoglutarate aminotransferase | alpha-Ketoglutarate, 2-Oxoglutarate + H+, proton + L-Isoleucine ⇌ Glutamate + (S)-3-Methyl-2-oxopentanoic acid | chloroplast | 2.6.1.42 | LOC113283407 or LOC113356601 | -
R03171: (S)-3-methyl-2-oxopentanoate:NAD+ 2-oxidoreductase (CoA-methylbutanoylating) | NAD+ + CoA + 3 H+, proton + (S)-3-Methyl-2-oxopentanoic acid ⇌ NADH + CO2, carbon dioxide + (S)-2-Methylbutanoyl-CoA | chloroplast | 1.2.1.25 | rbcL_GeneID:26895709_ribulose | -
R04204: (2S,3S)-3-hydroxy-2-methylbutanoyl-CoA hydro-liase | (2S,3S)-3-Hydroxy-2-methylbutanoyl-CoA ⇌ H2O, water + 2-Methylbut-2-enoyl-CoA | chloroplast | 4.2.1.17 | Naga_100220g12 or Naga_100034g21 or Naga_100466g3 or Naga_100113g7 or Naga_100196g7 or Naga_100268g10 or Naga_100001g38 or Naga_100006g36 or Naga_100006g32 | -
R00927: acetyl-CoA:propanoyl-CoA 2-C-acetyltransferase; | [FA0705] CoA 2:0 [Acetyl coenzyme A] + Propanoyl-CoA ⇌ CoA + 2-Methylacetoacetyl-CoA | chloroplast | 2.3.1.16, 2.3.1.9 | - | -